Reactions with no subsystem in Bacteroides pyogenes DSM20611
Subsystem of AGORA 1.03 Bacteroides pyogenes DSM20611, a genome-scale metabolic model of Bacteroides pyogenes DSM20611. It holds 9 reactions and 14 genes.

reaction | equation | compartment | EC | gene rule | PMID
CYTBD: cytochrome oxidase bd (ubiquinol-8: 2 protons) | 2 H+ [cytosol] + 0.5 O2 [cytosol] + Ubiquinol-8 [cytosol] → H2O [cytosol] + 2 H+ [extracellular space] + Ubiquinone-8 [cytosol] | several | - | (g.207059.CDS.2889 and g.207059.CDS.2751) or (unknown gene and g.207059.CDS.2160 and unknown genes | -
HYD4: hydrogen:ferredoxin oxidoreductase | Reduced ferredoxin → Oxidized ferredoxin + Hydrogen | cytosol | - | - | -
HYD1: hydrogenase (ubiquinone-8: 2 protons) | Hydrogen [cytosol] + 2 H+ [cytosol] + Ubiquinone-8 [cytosol] → 2 H+ [extracellular space] + Ubiquinol-8 [cytosol] | several | - | unknown genes and g.207059.CDS.2751 and unknown genes | -
NADH5: NADH dehydrogenase (ubiquinone-8 ) | H+ + NADH + Ubiquinone-8 → NAD+ + Ubiquinol-8 | cytosol | - | g.207059.CDS.1829 | -
NADH6: NADH dehydrogenase (ubiquinone-8 & 3.5 protons) | 4.5 H+ [cytosol] + NADH [cytosol] + Ubiquinone-8 [cytosol] → 3.5 H+ [extracellular space] + NAD+ [cytosol] + Ubiquinol-8 [cytosol] | several | 1.6.5.3 | g.207059.CDS.2394 and g.207059.CDS.2274 and g.207059.CDS.2512 and g.207059.CDS.2621 and g.207059.CDS.2126 and g.207059.CDS.2808 and g.207059.CDS.2874 and g.207059.CDS.2731 and unknown gene and g.207059.CDS.2395 and unknown gene and g.207059.CDS.2808 and unknown gene and g.207059.CDS.2715 | -
NADH9: NADH dehydrogenase (demethylmenaquinone-8 & 0 protons) | 2-Demethylmenaquinone 8 + H+ + NADH → 2-Demethylmenaquinol 8 + NAD+ | cytosol | - | g.207059.CDS.1829 | -
CYTBD2: cytochrome oxidase bd (menaquinol-8: 2 protons) | 2 H+ [cytosol] + Menaquinol 8 [cytosol] + 0.5 O2 [cytosol] → H2O [cytosol] + 2 H+ [extracellular space] + Menaquinone 8 [cytosol] | several | - | g.207059.CDS.2751 or g.207059.CDS.2889 or g.207059.CDS.2160 | -
NADH10: NADH dehydrogenase (menaquinone-8 & 0 protons) | H+ + Menaquinone 8 + NADH → Menaquinol 8 + NAD+ | cytosol | - | g.207059.CDS.1829 | -
biomass312 | 0.0030965 10-Formyltetrahydrofolate + 0.0030965 2-Demethylmenaquinone 8 + 0.0030965 5-Methyltetrahydrofolate + 0.0030965 acyl carrier protein + 0.025011 Peptidoglycan polymer (n subunits) + 0.0030965 Adenosylcobalamin + 0.42793 L-alanine + 0.0030965 S-Adenosyl-L-methionine + 0.2467 L-argininium(1+) + 0.20083 L-asparagine + 0.20083 L-aspartate(1-) + 40.1102 ATP + 0.0030965 calcium(2+) + 0.0030965 Chloride + 0.010648 cardiolipin (tetraoctadecanoyl, n-C18:0) + 0.010648 cardiolipin (14-methyl-hexadecanoyl, anteiso-C17) + 0.010648 cardiolipin (15-methyl-hexadecanoyl, iso-C17) + 0.0030965 CoA + 0.0030965 Co2+ + 0.025011 core oligosaccharide lipid A + 0.084104 CTP + 0.0030965 Cu2+ + 0.076146 L-cysteine + 0.0174 dATP + 0.014643 dCTP + 0.014643 dGTP + DNA replication + 0.0174 dTTP + 0.0030965 FAD + 0.0030965 Fe2+ + 0.0030965 Fe3+ + 0.21909 L-glutamine + 0.21909 L-glutamate(1-) + 0.50987 Glycine + 0.0030965 Reduced glutathione + 0.13541 GTP + 35.5403 H2O + 0.079264 L-histidine + 0.2418 L-isoleucine + 0.0030965 potassium + 0.37539 L-leucine + 0.28544 L-lysinium(1+) + 0.1278 L-methionine + 0.0030965 magnesium + 0.0030965 Mn2+ + 0.0030965 Menaquinone 8 + 0.0030965 NAD+ + 0.0030965 NADP+ + 0.010648 phosphatidylethanolamine (dioctadecanoyl, n-C18:0) + 0.010648 Phosphatidylethanolamine (14-methyl-hexadecanoyl, anteiso-C17) + 0.010648 Phosphatidylethanolamine (15-methyl-hexadecanoyl, iso-C17) + 0.010648 Phosphatidylglycerol (dioctadecanoyl, n-C18:0) + 0.010648 Phosphatidylglycerol (14-methyl-hexadecanoyl, anteiso-C17) + 0.010648 Phosphatidylglycerol (15-methyl-hexadecanoyl, iso-C17) + 0.15452 L-phenylalanine + 0.0030965 Protoheme + 0.18435 L-proline + Protein biosynthesis + 0.0030965 Putrescine + 0.0030965 Pyridoxal 5-phosphate + 0.0030965 Ubiquinone-8 + 0.0030965 Riboflavin + RNA transcription + 0.17946 L-serine + 0.0030965 Siroheme + 0.0030965 sulfate + 0.0030965 Spermidine + 0.0030965 5,6,7,8-Tetrahydrofolate + 0.0030965 Thiamine diphosphate + 0.21107 L-threonine + 0.047202 L-tryptophan + 0.12068 L-tyrosine + 0.025011 Undecaprenyl diphosphate + 0.090832 UTP + 0.35223 L-valine + 0.0030965 Zinc → 0.025011 Peptidoglycan polymer (n-1 subunits) + 40 ADP + 0.0030965 apoprotein + Produced biomass + 0.0030965 Cobinamide + 0.0030965 5,6-Dimethylbenzimidazole + 40 H+ + 39.9969 phosphate + 0.4846 Diphosphate | cytosol | - | - | -